AGORA2 Clostridium beijerinckii NCIMB 8052: Transport, extracellular (part 1 of 2)
Organism: Clostridium beijerinckii NCIMB 8052
173 reactions and 267 genes.

- 1,2-Diacyl-sn-glycerol (dioctadecanoyl, n-C18:0) [extracellular space] → 1,2-Diacyl-sn-glycerol (dioctadecanoyl, n-C18:0) [cytosol]. 1,2 diacylglycerol transport (extracellular to cytoplasm, n-C18:0), no gene assigned.
- (S)-propane-1,2-diol [extracellular space] ⇌ (S)-propane-1,2-diol [cytosol]. S-Propane-1,2-diol facilitated transport, no gene assigned.
- Propane-1,3-diol [extracellular space] ⇌ Propane-1,3-diol [cytosol]. 1,3-propanediol transporter via diffusion, no gene assigned.
- meso-2,6-Diaminoheptanedioate [extracellular space] + proton [extracellular space] ⇌ meso-2,6-Diaminoheptanedioate [cytosol] + proton [cytosol]. meso-2,6-Diaminoheptanedioate transport via proton symport, reversible, no gene assigned.
- Isopropanol [extracellular space] + proton [extracellular space] ⇌ Isopropanol [cytosol] + proton [cytosol]. Isopropanol transport in via proton symport, no gene assigned.
- 5-Fluorouracil [extracellular space] ⇌ 5-Fluorouracil [cytosol]. 5-Fluorouracil transport via Faciliated Diffusion, no gene assigned.
- 4-Aminobutanoate [extracellular space] + proton [extracellular space] ⇌ 4-Aminobutanoate [cytosol] + proton [cytosol]. Transport of 4-Aminobutyrate  via Proton Symport, Reversible, no gene assigned. MetaNetX MNXR94994.
- Acetoacetate [extracellular space] + proton [extracellular space] ⇌ Acetoacetate [cytosol] + proton [cytosol]. Acetoacetate Transport via Proton Symport, encoded by g.689.peg.3928. MetaNetX MNXR95207.
- Acetaldehyde [extracellular space] ⇌ Acetaldehyde [cytosol]. Acetaldehyde Reversible Transport, no gene assigned. MetaNetX MNXR95212.
- Acetone [extracellular space] + proton [extracellular space] ⇌ Acetone [cytosol] + proton [cytosol]. Acetone Transport via Proton Symport, no gene assigned. MetaNetX MNXR95230.
- N-acetyl-D-glucosamine [extracellular space] + Phosphoenolpyruvate [cytosol] → N-acetyl-D-glucosamine 6-phosphate(2-) [cytosol] + Pyruvate [cytosol]. N-Acetyl-D-glucosamine transport via PEP:Pyr PTS (EC 2.7.1.69), encoded by g.689.peg.919 and g.689.peg.1464 and g.689.peg.4446 and g.689.peg.4446. MetaNetX MNXR81468.
- Acetate [extracellular space] ⇌ Acetate [cytosol]. acetate transporter, no gene assigned.
- Adenosylcobalamin [extracellular space] + ATP [cytosol] + Water [cytosol] → Adenosylcobalamin [cytosol] + ADP [cytosol] + proton [cytosol] + hydrogenphosphate [cytosol]. Adenosylcobalamin transport via ABC system, encoded by 290402.41.3845_54.peg or 290402.41.4678_56.peg. MetaNetX MNXR79875.
- L-alanyl-L-aspartate [extracellular space] + ATP [cytosol] + Water [cytosol] → ADP [cytosol] + L-alanyl-L-aspartate [cytosol] + proton [cytosol] + hydrogenphosphate [cytosol]. L-alanyl-L-aspartate transport via ABC system, encoded by (g.689.peg.3457 or g.689.peg.4408) or (g.689.peg.4334 or g.689.peg.3190) or (g.689.peg.3060 or g.689.peg.4695) or (g.689.peg.3558 or g.689.peg.4310 or g.689.peg.2714). MetaNetX MNXR66728.
- L-alanyl-L-glutamine [extracellular space] + ATP [cytosol] + Water [cytosol] → ADP [cytosol] + L-alanyl-L-glutamine [cytosol] + proton [cytosol] + hydrogenphosphate [cytosol]. L-alanyl-L-glutamine transport via ABC system, encoded by (g.689.peg.3457 or g.689.peg.4408) or (g.689.peg.4334 or g.689.peg.3190) or (g.689.peg.4695 or g.689.peg.3060) or (g.689.peg.3558 or g.689.peg.2714 or g.689.peg.4310). MetaNetX MNXR66733.
- L-alanyl-L-glutamate [extracellular space] + ATP [cytosol] + Water [cytosol] → ADP [cytosol] + L-alanyl-L-glutamate [cytosol] + proton [cytosol] + hydrogenphosphate [cytosol]. L-alanyl-L-glutamate transport via ABC system, encoded by (g.689.peg.4408 or g.689.peg.3457) or (g.689.peg.3190 or g.689.peg.4334) or (g.689.peg.4695 or g.689.peg.3060) or (g.689.peg.3558 or g.689.peg.2714 or g.689.peg.4310). MetaNetX MNXR27782.
- L-alanylglycine [extracellular space] + ATP [cytosol] + Water [cytosol] → ADP [cytosol] + L-alanylglycine [cytosol] + proton [cytosol] + hydrogenphosphate [cytosol]. L-alanylglycine transport via ABC system, encoded by (g.689.peg.3457 or g.689.peg.4408) or (g.689.peg.4334 or g.689.peg.3190) or (g.689.peg.3060 or g.689.peg.4695) or (g.689.peg.3558 or g.689.peg.4310 or g.689.peg.2714). MetaNetX MNXR66734.
- L-alanyl-L-histidine [extracellular space] + ATP [cytosol] + Water [cytosol] → ADP [cytosol] + L-alanyl-L-histidine [cytosol] + proton [cytosol] + hydrogenphosphate [cytosol]. L-alanyl-L-histidine transport via ABC system, encoded by (g.689.peg.3457 or g.689.peg.4408) or (g.689.peg.4334 or g.689.peg.3190) or (g.689.peg.4695 or g.689.peg.3060) or (g.689.peg.3558 or g.689.peg.4310 or g.689.peg.2714). MetaNetX MNXR66735.
- L-alanyl-L-leucine [extracellular space] + ATP [cytosol] + Water [cytosol] → ADP [cytosol] + L-alanyl-L-leucine [cytosol] + proton [cytosol] + hydrogenphosphate [cytosol]. L-alanyl-L-leucine transport via ABC system, encoded by (g.689.peg.3457 or g.689.peg.4408) or (g.689.peg.3190 or g.689.peg.4334) or (g.689.peg.4695 or g.689.peg.3060) or (g.689.peg.3558 or g.689.peg.4310 or g.689.peg.2714). MetaNetX MNXR66736.
- L-alanine [extracellular space] ⇌ L-alanine [cytosol]. Transport of Alanine via Pat4, encoded by 290402.41.2999.peg or 290402.41.4125.peg or 290402.41.4703.peg.
- L-alanyl-L-threonine [extracellular space] + ATP [cytosol] + Water [cytosol] → ADP [cytosol] + L-alanyl-L-threonine [cytosol] + proton [cytosol] + hydrogenphosphate [cytosol]. L-alanyl-L-threonine transport via ABC system, encoded by (g.689.peg.4408 or g.689.peg.3457) or (g.689.peg.3190 or g.689.peg.4334) or (g.689.peg.4695 or g.689.peg.3060) or (g.689.peg.4310 or g.689.peg.2714 or g.689.peg.3558). MetaNetX MNXR79909.
- Arbutin [extracellular space] + Phosphoenolpyruvate [cytosol] → Arbutin 6-phosphate [cytosol] + Pyruvate [cytosol]. arbutin transport via PEP:Pyr PTS, encoded by g.689.peg.1464 and g.689.peg.919 and (g.689.peg.2267 or g.689.peg.4756 or g.689.peg.2091 or g.689.peg.4021) and (g.689.peg.2267 or g.689.peg.4756 or g.689.peg.2091 or g.689.peg.4021) and (g.689.peg.4021 or g.689.peg.2091 or g.689.peg.4756 or g.689.peg.2267). MetaNetX MNXR27756.
- L-arabinose [extracellular space] + ATP [cytosol] + Water [cytosol] → ADP [cytosol] + L-arabinose [cytosol] + proton [cytosol] + hydrogenphosphate [cytosol]. L-arabinose transport via ABC system (EC 3.6.3.17), encoded by (g.689.peg.5277 and g.689.peg.5245 and (g.689.peg.5014 or g.689.peg.396)) or g.689.peg.5287 or (g.689.peg.762 or g.689.peg.4548) or g.689.peg.4940 or ((g.689.peg.4 or g.689.peg.1548) and unknown gene and g.689.peg.1068) or g.689.peg.4052. MetaNetX MNXR774.
- L-arginine [extracellular space] + ATP [cytosol] + Water [cytosol] → ADP [cytosol] + L-arginine [cytosol] + proton [cytosol] + hydrogenphosphate [cytosol]. L-arginine transport via ABC system (EC 3.6.3.21), encoded by 290402.41.4964_27.peg or 290402.41.4965_30.peg or 290402.41.4966_30.peg or 290402.41.4985_29.peg. MetaNetX MNXR785.
- L-arginine [extracellular space] + proton [extracellular space] → L-arginine [cytosol] + proton [cytosol]. L arginine transport in via proton symport, encoded by g.689.peg.2707. MetaNetX MNXR786.
- (R)-3-hydroxybutyrate [extracellular space] ⇌ (R)-3-hydroxybutyrate [cytosol]. Transport of (R)-3-hydroxybutanoate [extraorganism-cytosol](passive), encoded by g.689.peg.2779 or g.689.peg.1670. MetaNetX MNXR29431.
- butanol [extracellular space] + proton [extracellular space] ⇌ butanol [cytosol] + proton [cytosol]. Butanol transport via proton symport, reversible, no gene assigned.
- ATP [cytosol] + butanesulfonate [extracellular space] + Water [cytosol] → ADP [cytosol] + butanesulfonate [cytosol] + proton [cytosol] + hydrogenphosphate [cytosol]. butanesulfonate transport via ABC system, encoded by (g.689.peg.4129 or g.689.peg.4804) and (g.689.peg.4163 or g.689.peg.494) and g.689.peg.4045. MetaNetX MNXR55116.
- Butyrate [extracellular space] + proton [extracellular space] ⇌ Butyrate [cytosol] + proton [cytosol]. Butyrate Transport via Proton Symport, Reversible, encoded by g.689.peg.3928. MetaNetX MNXR96353.
- calcium(2+) [extracellular space] + proton [cytosol] → calcium(2+) [cytosol] + proton [extracellular space]. Calcium transport via proton antiport, irreversible, encoded by g.689.peg.1980. MetaNetX MNXR1036.
- ATP [cytosol] + Cob(I)alamin [extracellular space] + Water [cytosol] → ADP [cytosol] + Cob(I)alamin [cytosol] + proton [cytosol] + hydrogenphosphate [cytosol]. Cob(1)alamin transport via ABC system (EC 3.6.3.33), encoded by unknown gene and (g.689.peg.4879 or g.689.peg.3778) and (g.689.peg.3991 or g.689.peg.4520) and (g.689.peg.3754 or g.689.peg.4743). MetaNetX MNXR81871.
- ATP [cytosol] + Cob(II)alamin [extracellular space] + Water [cytosol] → ADP [cytosol] + Cob(II)alamin [cytosol] + proton [cytosol] + hydrogenphosphate [cytosol]. Cob(II)alamin transport via ABC system, encoded by (g.689.peg.3754 or g.689.peg.4743) and (g.689.peg.4879 or g.689.peg.3778) and (g.689.peg.3991 or g.689.peg.4520). MetaNetX MNXR79901.
- ATP [cytosol] + Cadmium [cytosol] + Water [cytosol] → ADP [cytosol] + Cadmium [extracellular space] + proton [cytosol] + hydrogenphosphate [cytosol]. cadmium transport out via ABC system (EC 3.6.3.3, 3.6.3.46), encoded by g.689.peg.4634. MetaNetX MNXR19981.
- cellobiose [extracellular space] + Phosphoenolpyruvate [cytosol] → 6-Phospho-beta-D-glucosyl-(1,4)-D-glucose [cytosol] + Pyruvate [cytosol]. cellobiose transport via PEPPyr PTS, encoded by ((g.689.peg.4384 or g.689.peg.2717 or g.689.peg.4868 or g.689.peg.3522 or g.689.peg.354 or g.689.peg.4921 or g.689.peg.4126 or g.689.peg.5018) and (g.689.peg.3099 or g.689.peg.5106 or g.689.peg.4852 or g.689.peg.4535 or g.689.peg.3775 or g.689.peg.4905 or g.689.peg.1896 or g.689.peg.4413 or g.689.peg.136)) or (g.689.peg.5144 or g.689.peg.4727 or g.689.peg.5129 or g.689.peg.4479 or g.689.peg.4527 or g.689.peg.58 or g.689.peg.3880 or g.689.peg.4005). MetaNetX MNXR66727.
- ATP [cytosol] + L-cysteinylglycine [extracellular space] + Water [cytosol] → ADP [cytosol] + L-cysteinylglycine [cytosol] + proton [cytosol] + hydrogenphosphate [cytosol]. L-cysteinylglycine transport via ABC system, encoded by (g.689.peg.4408 or g.689.peg.3457) or (g.689.peg.3190 or g.689.peg.4334) or (g.689.peg.3060 or g.689.peg.4695) or (g.689.peg.4310 or g.689.peg.2714 or g.689.peg.3558). MetaNetX MNXR1130.
- ATP [cytosol] + Choline [extracellular space] + Water [cytosol] → ADP [cytosol] + Choline [cytosol] + proton [cytosol] + hydrogenphosphate [cytosol]. choline transport via ABC system, encoded by g.689.peg.2337. MetaNetX MNXR1145.
- ATP [cytosol] + Choline sulfate [extracellular space] + Water [cytosol] → ADP [cytosol] + Choline sulfate [cytosol] + proton [cytosol] + hydrogenphosphate [cytosol]. Choline ABC transport, encoded by g.689.peg.2337. MetaNetX MNXR1157.
- Carbon dioxide [extracellular space] ⇌ Carbon dioxide [cytosol]. CO2 Transporter via Diffusion, no gene assigned. MetaNetX MNXR96810.
- Co2+ [cytosol] ⇌ Co2+ [extracellular space]. cobalt transport in/out via permease (no H+), encoded by g.689.peg.998 or g.689.peg.1846. MetaNetX MNXR82021.
- D-alanine [extracellular space] + proton [extracellular space] ⇌ D-alanine [cytosol] + proton [cytosol]. D-Alanine Transport via Proton Symport, encoded by (g.689.peg.4255 or g.689.peg.3990 or g.689.peg.2771) or (unknown gene and (g.689.peg.3990 or g.689.peg.2771 or g.689.peg.4255)). MetaNetX MNXR97135.
- 2-Dehydro-3-deoxy-D-gluconate [extracellular space] + proton [extracellular space] ⇌ 2-Dehydro-3-deoxy-D-gluconate [cytosol] + proton [cytosol]. 2-dehydro-3-deoxy-D-gluconate transport via proton symport, reversible, encoded by g.689.peg.3135 or g.689.peg.1708. MetaNetX MNXR1483.
- ATP [cytosol] + Gemcitabine [extracellular space] + Water [cytosol] → ADP [cytosol] + Gemcitabine [cytosol] + proton [cytosol] + hydrogenphosphate [cytosol]. Gemcitabine (2,2-difluorodeoxycytidine) Purine nucleoside ABC transporter, no gene assigned.
- 2,2-Difluorodeoxyuridine [cytosol] → 2,2-Difluorodeoxyuridine [extracellular space]. 2,2-Difluorodeoxyuridine export, no gene assigned.
- 5,6-Dihydro-5-fluorouracil [extracellular space] ⇌ 5,6-Dihydro-5-fluorouracil [cytosol]. 5,6-Dihydro 5-Fluoro Uracil Transport via Faciliated Diffusion, no gene assigned.
- ATP [cytosol] + 2-deoxy-D-ribose [extracellular space] + Water [cytosol] → ADP [cytosol] + 2-deoxy-D-ribose [cytosol] + proton [cytosol] + hydrogenphosphate [cytosol]. Deoxyribose transport via ABC system, encoded by g.689.peg.4712 and unknown gene and g.689.peg.4591 and g.689.peg.4190. MetaNetX MNXR53371.
- proton [extracellular space] + D-serine [extracellular space] ⇌ proton [cytosol] + D-serine [cytosol]. d_Serine transport via proton symport, encoded by g.689.peg.4255 or g.689.peg.2771 or g.689.peg.3990. MetaNetX MNXR1803.
- proton [extracellular space] + D-lactate [extracellular space] ⇌ proton [cytosol] + D-lactate [cytosol]. D-Lactate Transport via Proton Symport, no gene assigned. MetaNetX MNXR97838.
- ATP [cytosol] + ethanesulfonate [extracellular space] + Water [cytosol] → ADP [cytosol] + ethanesulfonate [cytosol] + proton [cytosol] + hydrogenphosphate [cytosol]. ethanesulfonate transport via ABC system, encoded by g.689.peg.4045 and (g.689.peg.4163 or g.689.peg.494) and (g.689.peg.4804 or g.689.peg.4129). MetaNetX MNXR68817.
- Ethanol [extracellular space] + proton [extracellular space] ⇌ Ethanol [cytosol] + proton [cytosol]. ethanol reversible transport via proton symport, no gene assigned.
- ATP [cytosol] + Fe2+ [extracellular space] + Water [cytosol] → ADP [cytosol] + Fe2+ [cytosol] + proton [cytosol] + hydrogenphosphate [cytosol]. iron (II) transport via ABC system, encoded by g.689.peg.1740 or g.689.peg.3454. MetaNetX MNXR2211.
- ATP [cytosol] + Fe3+ [extracellular space] + Water [cytosol] → ADP [cytosol] + Fe3+ [cytosol] + proton [cytosol] + hydrogenphosphate [cytosol]. iron (III) transport via ABC system (EC 3.6.3.30), no gene assigned. MetaNetX MNXR2227.
- ATP [cytosol] + Folate [cytosol] + Water [cytosol] → ADP [cytosol] + Folate [extracellular space] + proton [cytosol] + hydrogenphosphate [cytosol]. Folate Transport by ABCa11, encoded by 290402.41.188_27.peg.
- Formate [extracellular space] ⇌ Formate [cytosol]. formate transport via diffusion, no gene assigned.
- D-Fructose [extracellular space] + Phosphoenolpyruvate [cytosol] → D-Fructose 1-phosphate [cytosol] + Pyruvate [cytosol]. D-fructose transport via PEP:Pyr PTS, encoded by g.689.peg.919 and (g.689.peg.3745 or g.689.peg.1794 or g.689.peg.4495) and (g.689.peg.4521 or g.689.peg.1794 or g.689.peg.3794 or g.689.peg.2230) and g.689.peg.1464 and g.689.peg.1794. MetaNetX MNXR82881.
- Fumarate [extracellular space] + proton [extracellular space] → Fumarate [cytosol] + proton [cytosol]. fumarate irreversible transport via symport, no gene assigned.
- D-Galactonate [extracellular space] + proton [extracellular space] ⇌ D-Galactonate [cytosol] + proton [cytosol]. D-galactonate transport via proton symport, reversible, encoded by g.689.peg.4624. MetaNetX MNXR2503.
- galactitol [extracellular space] + Phosphoenolpyruvate [cytosol] → Galactitol 1-phosphate [cytosol] + Pyruvate [cytosol]. Galactitol transport via PEP:Pyr PTS, encoded by g.689.peg.919 and (g.689.peg.4486 or g.689.peg.1765 or g.689.peg.1320) and g.689.peg.1464 and (g.689.peg.1640 or g.689.peg.1057 or g.689.peg.4389) and (g.689.peg.1831 or g.689.peg.1638 or g.689.peg.4257). MetaNetX MNXR2532.
- D-Galacturonate [cytosol] + proton [cytosol] ⇌ D-Galacturonate [extracellular space] + proton [extracellular space]. galacturonate transport in via proton symport, no gene assigned. MetaNetX MNXR93934.
- ATP [cytosol] + D-Galactose [extracellular space] + Water [cytosol] → ADP [cytosol] + D-Galactose [cytosol] + proton [cytosol] + hydrogenphosphate [cytosol]. D-galactose transport via ABC system (EC 3.6.3.17), encoded by (g.689.peg.2029 or g.689.peg.2141 or g.689.peg.3132 or g.689.peg.1962 or g.689.peg.235 or g.689.peg.3625 or g.689.peg.3926 or g.689.peg.2623 or g.689.peg.5013 or g.689.peg.3276 or g.689.peg.2516 or g.689.peg.3348 or g.689.peg.2642 or g.689.peg.4451 or g.689.peg.2105 or g.689.peg.2798 or g.689.peg.4117 or g.689.peg.3485 or g.689.peg.931 or g.689.peg.3495 or g.689.peg.1037 or g.689.peg.2367 or g.689.peg.2200) and g.689.peg.4701 and g.689.peg.4582. MetaNetX MNXR50923.
- D-Galactose [extracellular space] ⇌ D-Galactose [cytosol]. Galactose Transport (Uniport), no gene assigned. MetaNetX MNXR100025.
- D-Glucosamine [extracellular space] + Phosphoenolpyruvate [cytosol] → D-Glucosamine 6-phosphate [cytosol] + Pyruvate [cytosol]. D-glucosamine transport via PEP:Pyr PTS, encoded by g.689.peg.1464 and g.689.peg.919. MetaNetX MNXR2545.
- glycolaldehyde [extracellular space] ⇌ glycolaldehyde [cytosol]. Glycoaldehydye reversible transport, no gene assigned. MetaNetX MNXR2566.
- ATP [cytosol] + D-glucose [extracellular space] + Water [cytosol] → ADP [cytosol] + D-glucose [cytosol] + proton [cytosol] + hydrogenphosphate [cytosol]. D-glucose transport via ABC system (EC 3.6.3.17), encoded by (g.689.peg.5245 and g.689.peg.5277 and (g.689.peg.5014 or g.689.peg.396)) or g.689.peg.5287. MetaNetX MNXR93922.
- D-glucose [extracellular space] + Phosphoenolpyruvate [cytosol] → D-Glucose 6-phosphate [cytosol] + Pyruvate [cytosol]. D-glucose transport via PEP:Pyr PTS, encoded by (g.689.peg.5090 and g.689.peg.5090 and (g.689.peg.3297 or g.689.peg.4262 or g.689.peg.4363 or g.689.peg.4253 or g.689.peg.4992 or g.689.peg.5090)) or ((g.689.peg.4363 or g.689.peg.4253 or g.689.peg.3297 or g.689.peg.4262 or g.689.peg.5090 or g.689.peg.4992) and g.689.peg.5090 and g.689.peg.919 and g.689.peg.5090 and g.689.peg.1464) or ((g.689.peg.4383 or g.689.peg.4174 or g.689.peg.4528) and (g.689.peg.4174 or g.689.peg.4528 or g.689.peg.4383)). MetaNetX MNXR93928.
- ATP [cytosol] + L-glutamine [extracellular space] + Water [cytosol] → ADP [cytosol] + L-glutamine [cytosol] + proton [cytosol] + hydrogenphosphate [cytosol]. L-glutamine transport via ABC system (EC 3.6.3.21), encoded by 290402.41.1077_24.peg or 290402.41.4515_25.peg or 290402.41.4517_24.peg. MetaNetX MNXR2704.
- L-glutamate [extracellular space] + proton [extracellular space] ⇌ L-glutamate [cytosol] + proton [cytosol]. L-glutamate transport via proton symport, reversible, encoded by g.689.peg.387 or g.689.peg.2687. MetaNetX MNXR31615.
- ATP [cytosol] + Glycyl-L-asparagine [extracellular space] + Water [cytosol] → ADP [cytosol] + Glycyl-L-asparagine [cytosol] + proton [cytosol] + hydrogenphosphate [cytosol]. Glycyl-L-asparagine transport via ABC system, encoded by (g.689.peg.3457 or g.689.peg.4408) or (g.689.peg.3190 or g.689.peg.4334) or (g.689.peg.3060 or g.689.peg.4695) or (g.689.peg.3558 or g.689.peg.2714 or g.689.peg.4310). MetaNetX MNXR66738.
- ATP [cytosol] + Glycyl-L-aspartate [extracellular space] + Water [cytosol] → ADP [cytosol] + Glycyl-L-aspartate [cytosol] + proton [cytosol] + hydrogenphosphate [cytosol]. Glycyl-L-aspartate transport via ABC system, encoded by (g.689.peg.3457 or g.689.peg.4408) or (g.689.peg.3190 or g.689.peg.4334) or (g.689.peg.4695 or g.689.peg.3060) or (g.689.peg.3558 or g.689.peg.2714 or g.689.peg.4310). MetaNetX MNXR66732.
- ATP [cytosol] + glycine betaine [extracellular space] + Water [cytosol] → ADP [cytosol] + glycine betaine [cytosol] + proton [cytosol] + hydrogenphosphate [cytosol]. Glycine betaine transport via ABC system, encoded by g.689.peg.2669 or g.689.peg.2201 or g.689.peg.2049. MetaNetX MNXR2744.
- ATP [cytosol] + Glycerol 3-phosphate [extracellular space] + Water [cytosol] → ADP [cytosol] + Glycerol 3-phosphate [cytosol] + proton [cytosol] + hydrogenphosphate [cytosol]. sn-Glycerol 3-phosphate transport via ABC system (EC 3.6.3.20), encoded by g.689.peg.1538. MetaNetX MNXR2750.
- ATP [cytosol] + Gly-Cys [extracellular space] + Water [cytosol] → ADP [cytosol] + Gly-Cys [cytosol] + proton [cytosol] + hydrogenphosphate [cytosol]. Gly-Cys ABC transporter, encoded by (g.689.peg.3457 or g.689.peg.4408) or (g.689.peg.4334 or g.689.peg.3190) or (g.689.peg.3060 or g.689.peg.4695) or (g.689.peg.4310 or g.689.peg.2714 or g.689.peg.3558). MetaNetX MNXR29608.
- Glycerol [cytosol] ⇌ Glycerol [extracellular space]. Glycerol Transport via Channel, encoded by g.689.peg.4189. MetaNetX MNXR100343.
- ATP [cytosol] + Glycyl-L-glutamine [extracellular space] + Water [cytosol] → ADP [cytosol] + Glycyl-L-glutamine [cytosol] + proton [cytosol] + hydrogenphosphate [cytosol]. Glycyl-L-glutamine transport via ABC system, encoded by (g.689.peg.4408 or g.689.peg.3457) or (g.689.peg.3190 or g.689.peg.4334) or (g.689.peg.3060 or g.689.peg.4695) or (g.689.peg.4310 or g.689.peg.2714 or g.689.peg.3558). MetaNetX MNXR66739.
- ATP [cytosol] + Glycyl-L-glutamate [extracellular space] + Water [cytosol] → ADP [cytosol] + Glycyl-L-glutamate [cytosol] + proton [cytosol] + hydrogenphosphate [cytosol]. Glycyl-L-glutamate transport via ABC system, encoded by (g.689.peg.3457 or g.689.peg.4408) or (g.689.peg.4334 or g.689.peg.3190) or (g.689.peg.4695 or g.689.peg.3060) or (g.689.peg.2714 or g.689.peg.4310 or g.689.peg.3558). MetaNetX MNXR66729.
- Glycylleucine [extracellular space] + proton [extracellular space] → Glycylleucine [cytosol] + proton [cytosol]. Transport of Glycylleucine by the Apical Pept1 Amino Acid Transporters, encoded by (g.689.peg.3457 or g.689.peg.4408) or (g.689.peg.3190 or g.689.peg.4334) or (g.689.peg.3060 or g.689.peg.4695) or (g.689.peg.3558 or g.689.peg.2714 or g.689.peg.4310). MetaNetX MNXR100350.
- ATP [cytosol] + Glycyl-L-methionine [extracellular space] + Water [cytosol] → ADP [cytosol] + Glycyl-L-methionine [cytosol] + proton [cytosol] + hydrogenphosphate [cytosol]. Glycyl-L-methionine transport via ABC system, encoded by (g.689.peg.3457 or g.689.peg.4408) or (g.689.peg.4334 or g.689.peg.3190) or (g.689.peg.4695 or g.689.peg.3060) or (g.689.peg.3558 or g.689.peg.4310 or g.689.peg.2714). MetaNetX MNXR66730.
- ATP [cytosol] + Glycylphenylalanine [extracellular space] + Water [cytosol] → ADP [cytosol] + Glycylphenylalanine [cytosol] + proton [cytosol] + hydrogenphosphate [cytosol]. Glycyl-L-phenylalanine transport via ABC system, encoded by (g.689.peg.3457 or g.689.peg.4408) or (g.689.peg.4334 or g.689.peg.3190) or (g.689.peg.4695 or g.689.peg.3060) or (g.689.peg.2714 or g.689.peg.4310 or g.689.peg.3558). MetaNetX MNXR29610.
- ATP [cytosol] + Glycylproline [extracellular space] + Water [cytosol] → ADP [cytosol] + Glycylproline [cytosol] + proton [cytosol] + hydrogenphosphate [cytosol]. Glycyl-L-proline transport via ABC system, encoded by (g.689.peg.4408 or g.689.peg.3457) or (g.689.peg.3190 or g.689.peg.4334) or (g.689.peg.4695 or g.689.peg.3060) or (g.689.peg.3558 or g.689.peg.4310 or g.689.peg.2714). MetaNetX MNXR27780.
- ATP [cytosol] + Glycyl-L-tyrosine [extracellular space] + Water [cytosol] → ADP [cytosol] + Glycyl-L-tyrosine [cytosol] + proton [cytosol] + hydrogenphosphate [cytosol]. Glycyl-L-tyrosine transport via ABC system, encoded by (g.689.peg.4408 or g.689.peg.3457) or (g.689.peg.4334 or g.689.peg.3190) or (g.689.peg.4695 or g.689.peg.3060) or (g.689.peg.3558 or g.689.peg.4310 or g.689.peg.2714). MetaNetX MNXR29611.
- Glycine [extracellular space] + proton [extracellular space] ⇌ Glycine [cytosol] + proton [cytosol]. Glycine Reversible Transport via Proton Symport, encoded by 290402.41.2999_7.peg or 290402.41.4125_7.peg. MetaNetX MNXR100368.
- Guanine [extracellular space] + proton [extracellular space] → Guanine [cytosol] + proton [cytosol]. guanine transport in via proton symport, no gene assigned.
- Water [extracellular space] ⇌ Water [cytosol]. H2O Transport via Diffusion, no gene assigned. MetaNetX MNXR98641.